Path2Models BMID000000141918: Valine, leucine and isoleucine biosynthesis
Organism: Corynebacterium jeikeium (strain K411)
24 reactions and 20 genes.
The model assigns no subsystems; reactions are grouped by the KEGG pathway of their KEGG reaction, so a group may be only a fragment of its pathway. Arrows are two-way because the pipeline did not curate directions.

- H2O + citraconate(2-) ⇌ D-erythro-3-methylmalate(2-) in the intracellular. R03898 (EC 4.2.1.35), encoded by jk1220 or jk1221.
- NADH(2-) + CO(2) + 2-oxobutanoate ⇌ D-erythro-3-methylmalate(2-) + NAD(+) in the intracellular. (2R,3S)-3-methylmalate:NAD+ oxidoreductase (EC 1.1.1.85, 1.1.1.n5), encoded by jk1288.
- H(+) + NADH(2-) + (2S)-2-isopropyl-3-oxosuccinate(2-) ⇌ NAD(+) + (2R,3S)-3-isopropylmalate(2-) in the intracellular. 3-Isopropylmalate:NAD+ oxidoreductase (EC 1.1.1.85), encoded by jk1288 or MetaCyc_GJ8V_1333_MONOMER.
- (2R,3S)-3-isopropylmalate(2-) ⇌ 2-isopropylmaleate(2-) + H2O in the intracellular. 3-Isopropylmalate hydro-lyase (EC 4.2.1.33), encoded by jk1220 or jk1221 or MetaCyc_GJ8V_1262_MONOMER or MetaCyc_GJ8V_1263_MONOMER.
- (2S)-2-isopropylmalate(2-) ⇌ 2-isopropylmaleate(2-) + H2O in the intracellular. 2-Isopropylmalate hydro-lyase (EC 4.2.1.33), encoded by jk1220 or jk1221 or MetaCyc_GJ8V_1262_MONOMER or MetaCyc_GJ8V_1263_MONOMER.
- H(+) + NADH(2-) + NH4(+) + 4-methyl-2-oxopentanoate ⇌ L-leucine zwitterion + H2O + NAD(+) in the intracellular. L-leucine:NAD+ oxidoreductase (deaminating) (EC 1.4.1.9), encoded by jk0710.
- 4-methyl-2-oxopentanoate + L-glutamate ⇌ L-leucine zwitterion + 2-oxoglutarate in the intracellular. L-Leucine:2-oxoglutarate aminotransferase (EC 2.6.1.42, 2.6.1.6, 2.6.1.67), encoded by jk0710 or MetaCyc_GJ8V_739_MONOMER.
- 3-methyl-2-oxobutanoate + L-glutamate ⇌ L-valine zwitterion + 2-oxoglutarate in the intracellular. L-Valine:2-oxoglutarate aminotransferase (EC 2.6.1.42, 2.6.1.6), encoded by jk0710 or jk0175 or MetaCyc_GJ8V_739_MONOMER.
- 2-oxoglutarate + L-isoleucine zwitterion ⇌ (S)-3-methyl-2-oxovalerate + L-glutamate in the intracellular. L-Isoleucine:2-oxoglutarate aminotransferase (EC 2.6.1.42, 2.6.1.67), encoded by jk0710 or MetaCyc_GJ8V_739_MONOMER.
- H2O + (S)-3-methyl-2-oxovalerate ⇌ (2R,3R)-2,3-dihydroxy-3-methylpentanoate in the intracellular. (R)-2,3-Dihydroxy-3-methylpentanoate hydro-lyase (EC 4.2.1.9), encoded by jk1303 or MetaCyc_GJ8V_1348_MONOMER.
- H(+) + (R)-3-hydroxy-3-methyl-2-oxopentanoate + NADPH ⇌ (2R,3R)-2,3-dihydroxy-3-methylpentanoate + NADP(+) in the intracellular. (R)-2,3-Dihydroxy-3-methylpentanoate:NADP+ oxidoreductase (isomerizing) (EC 1.1.1.86), encoded by jk1298.
- H(+) + 3-hydroxy-3-methyl-2-oxobutanoate + NADPH ⇌ NADP(+) + 2,3-dihydroxy-3-methylbutanoate in the intracellular. (R)-2,3-Dihydroxy-3-methylbutanoate:NADP+ oxidoreductase (isomerizing) (EC 1.1.1.86), encoded by jk1298.
- 2,3-dihydroxy-3-methylbutanoate ⇌ H2O + 3-methyl-2-oxobutanoate in the intracellular. 2,3-Dihydroxy-3-methylbutanoate hydro-lyase (EC 4.2.1.9), encoded by jk1303 or MetaCyc_GJ8V_1348_MONOMER.
- H2O + acetyl-CoA(4-) + 3-methyl-2-oxobutanoate ⇌ H(+) + CoA + (2S)-2-isopropylmalate(2-) in the intracellular. acetyl-CoA:3-methyl-2-oxobutanoate C-acetyltransferase (thioester-hydrolysing, carboxymethyl-forming) (EC 2.3.3.13, 4.1.3.12), encoded by jk2002 or MetaCyc_GJ8V_2057_MONOMER.
- 3-methyl-2-oxobutanoate + L-alanine zwitterion ⇌ L-valine zwitterion + pyruvate in the intracellular. L-Valine:pyruvate aminotransferase (EC 2.6.1.66), encoded by jk0175 or jk0710.
- H(+) + 2-oxobutanoate + pyruvate ⇌ (S)-2-hydroxy-2-ethyl-3-oxobutanoate + CO(2) in the intracellular. pyruvate:2-oxobutanoate acetaldehydetransferase (decarboxylating) (EC 2.2.1.6, 4.1.3.18), encoded by jk1299 or jk1300 or MetaCyc_GJ8V_1344_MONOMER or MetaCyc_GJ8V_1345_MONOMER.
- (S)-2-hydroxy-2-ethyl-3-oxobutanoate ⇌ (R)-3-hydroxy-3-methyl-2-oxopentanoate in the intracellular. (S)-2-Aceto-2-hydroxybutanoate:NADP+ oxidoreductase (isomerizing) (EC 1.1.1.86, 5.4.99.3), encoded by jk1298.
- H(+) + 2 pyruvate ⇌ CO(2) + 2-acetyllactate in the intracellular. pyruvate:pyruvate acetaldehydetransferase (decarboxylating) (EC 2.2.1.6, 4.1.3.18), encoded by jk1299 or jk1300 or MetaCyc_GJ8V_1344_MONOMER or MetaCyc_GJ8V_1345_MONOMER.
- 3-hydroxy-3-methyl-2-oxobutanoate ⇌ 2-acetyllactate in the intracellular. 2-Acetolactate methylmutase (EC 1.1.1.86, 5.4.99.3), encoded by jk1298.
- H(+) + (2S)-2-isopropyl-3-oxosuccinate(2-) ⇌ CO(2) + 4-methyl-2-oxopentanoate in the intracellular. R01652 (EC 1.1.1.85), encoded by jk1288.
- H(+) + NADH(2-) + NH4(+) + 3-methyl-2-oxobutanoate ⇌ L-valine zwitterion + H2O + NAD(+) in the intracellular. L-Valine:NAD+ oxidoreductase(deaminating) (EC 1.4.1.23, 1.4.1.9), encoded by jk0175 or jk0710.
- H2O + L-isoleucine zwitterion + NAD(+) ⇌ H(+) + NADH(2-) + NH4(+) + (S)-3-methyl-2-oxovalerate in the intracellular. L-Isoleucine:NAD+ oxidoreductase(deaminating) (EC 1.4.1.9), encoded by jk0710.
- NH4(+) + 2-oxobutanoate ⇌ L-threonine zwitterion in the intracellular. L-threonine ammonia-lyase (2-oxobutanoate-forming) (EC 4.3.1.19), encoded by jk1313 or MetaCyc_GJ8V_1358_MONOMER.
- H2O + citraconate(2-) ⇌ D-citramalate(2-) in the intracellular. (R)-2-Methylmalate hydro-lyase (EC 4.2.1.35), encoded by jk1220 or jk1221.

Genes: jk1313, MetaCyc_GJ8V_1358_MONOMER, jk0710, jk0175, MetaCyc_GJ8V_739_MONOMER, jk1220, jk1221, jk1288, jk1298, MetaCyc_GJ8V_1262_MONOMER, MetaCyc_GJ8V_1263_MONOMER, MetaCyc_GJ8V_1333_MONOMER, jk2002, MetaCyc_GJ8V_2057_MONOMER, jk1303, MetaCyc_GJ8V_1348_MONOMER, jk1299, jk1300, MetaCyc_GJ8V_1344_MONOMER, MetaCyc_GJ8V_1345_MONOMER